Cardiolipin Biosynthesis CL(11:0/11:0/i-15:0/i-21:0) (SMP0257274)

Organism: Mus musculus
Category: Metabolite Pathway / Metabolic

Summary:
Cardiolipin (CL) is an important component of the inner mitochondrial membrane where it constitutes about 20% of the total lipid composition. It is essential for the optimal function of numerous enzymes that are involved in mitochondrial energy metabolism (Wikipedia). Cardiolipin biosynthesis occurs mainly in the mitochondria, but there also exists an alternative synthesis route for CDP-diacylglycerol that takes place in the endoplasmic reticulum. This second route may supplement this pathway. All membrane-localized enzymes are coloured dark green in the image. First, dihydroxyacetone phosphate (or glycerone phosphate) from glycolysis is used by the cytosolic enzyme glycerol-3-phosphate dehydrogenase [NAD(+)] to synthesize sn-glycerol 3-phosphate. Second, the mitochondrial outer membrane enzyme glycerol-3-phosphate acyltransferase esterifies an acyl-group to the sn-1 position of sn-glycerol 3-phosphate to form 1-acyl-sn-glycerol 3-phosphate (lysophosphatidic acid or LPA). Third, the enzyme 1-acyl-sn-glycerol-3-phosphate acyltransferase converts LPA into phosphatidic acid (PA or 1,2-diacyl-sn-glycerol 3-phosphate) by esterifying an acyl-group to the sn-2 position of the glycerol backbone. PA is then transferred to the inner mitochondrial membrane to continue cardiolipin synthesis. Fourth, magnesium-dependent phosphatidate cytidylyltransferase catalyzes the conversion of PA into CDP-diacylglycerol. Fifth, CDP-diacylglycerol--glycerol-3-phosphate 3-phosphatidyltransferase synthesizes phosphatidylglycerophosphate (PGP). Sixth, phosphatidylglycerophosphatase and protein-tyrosine phosphatase dephosphorylates PGP to form phosphatidylglycerol (PG). Last, cardiolipin synthase catalyzes the synthesis of cardiolipin by transferring a phosphatidyl group from a second CDP-diacylglycerol to PG. It requires a divalent metal cation cofactor.

Reactions among these elements:
1. Dihydroxyacetone phosphate + NADH => Glycerol 3-phosphate + NAD; enzyme: Glycerol-3-phosphate dehydrogenase [NAD(+)], cytoplasmic (Gpd1)

Proteins:
Glycerol-3-phosphate dehydrogenase [NAD(+)], cytoplasmic (Gpd1, P13707); Glycerol-3-phosphate dehydrogenase [NAD(+)], cytoplasmic (Gpd1, Q5DTS5); 1-Acyl-sn-glycerol-3-phosphate acyltransferase epsilon (Agpat5, Q9D1E8); 1-acyl-sn-glycerol-3-phosphate acyltransferase epsilon (Agpat5, Q8CGN6); Phosphatidate cytidylyltransferase 2 (Cds2, Q99L43); Phosphatidate cytidylyltransferase 2 (Cds2, Q6NSU1); CDP-diacylglycerol--glycerol-3-phosphate 3-phosphatidyltransferase, mitochondrial (Pgs1, Q8BHF7); CDP-diacylglycerol--glycerol-3-phosphate 3-phosphatidyltransferase, mitochondrial (Pgs1, Q8R4R7); Phosphatidylglycerophosphatase and protein-tyrosine phosphatase 1 (Ptpmt1, Q66GT5); Phosphatidylglycerophosphatase and protein-tyrosine phosphatase 1 (Ptpmt1, Q9D622); Glycerol-3-phosphate acyltransferase; Cardiolipin synthase

Genes in the diagram:
Gpam, Crls1

Metabolites:
CDP-DG(i-15:0/i-21:0); Coenzyme A; Cytidine monophosphate; Cytidine triphosphate; Dihydroxyacetone phosphate; Glycerol 3-phosphate; Hydrogen Ion; NAD; NADH; PG(16:0/16:0); Phosphate; Pyrophosphate; Undecanoyl-CoA; Water

References:
PMID 3027100, PMID 3755721, PMID 3015943, PMID 1721057, PMID 16682971, PMID 16141072